A KEGG organism pathway
Organism: Bacillus sp. CRB-7
Derived from the reference map by orthology, which does not show that the pathway is active here.
Only part of this genome's gene assignments is listed here.

Reactions
(2S,4S)-4-Hydroxy-2,3,4,5-tetrahydrodipicolinate => 2,3,4,5-Tetrahydrodipicolinate. 2,3,4,5-Tetrahydrodipicolinate + NAD+ + H2O <=> (2S,4S)-4-Hydroxy-2,3,4,5-tetrahydrodipicolinate + NADH + H+ (R04198, EC 1.17.1.8). Catalysed by 4-hydroxy-tetrahydrodipicolinate reductase: dapB (K8M08_06155).
(2S,4S)-4-Hydroxy-2,3,4,5-tetrahydrodipicolinate => 2,3,4,5-Tetrahydrodipicolinate. 2,3,4,5-Tetrahydrodipicolinate + NADP+ + H2O <=> (2S,4S)-4-Hydroxy-2,3,4,5-tetrahydrodipicolinate + NADPH + H+ (R04199, EC 1.17.1.8). Catalysed by 4-hydroxy-tetrahydrodipicolinate reductase: dapB.
LL-2,6-Diaminoheptanedioate <=> meso-2,6-Diaminoheptanedioate (R02735, EC 5.1.1.7). Catalysed by diaminopimelate epimerase: dapF (K8M08_16270).

The pathway described above: Lysine biosynthesis - Bacillus sp. CRB-7
KEGG pathway bcrb00300
Class: Metabolism > Amino acid metabolism
